A KEGG organism pathway
Organism: Acinetobacter soli (Prokaryotes > Bacteria > other Gammaproteobacteria > Acinetobacter)
Genes are placed on KEGG's reference pathway by orthology. The organism may not use every step.

## Reaction sequence 1
1. Acetyl-[acyl-carrier protein] + Malonyl-[acyl-carrier protein] => Acetoacetyl-[acp]. Acetyl-[acyl-carrier protein] + Malonyl-[acyl-carrier protein] <=> Acetoacetyl-[acp] + CO2 + Acyl-carrier protein (R04355, EC 2.3.1.41). Catalysed by 3-oxoacyl-[acyl-carrier-protein] synthase I: BEN76_09220, BEN76_15820.
2. Acetoacetyl-[acp] => (3R)-3-Hydroxybutanoyl-[acyl-carrier protein]. (3R)-3-Hydroxybutanoyl-[acyl-carrier protein] + NADP+ <=> Acetoacetyl-[acp] + NADPH + H+ (R04533, EC 1.1.1.100). Catalysed by 3-oxoacyl-[acyl-carrier protein] reductase: BEN76_04995, BEN76_05790, BEN76_09255, BEN76_15830.
3. (3R)-3-Hydroxybutanoyl-[acyl-carrier protein] => But-2-enoyl-[acyl-carrier protein]. (3R)-3-Hydroxybutanoyl-[acyl-carrier protein] <=> But-2-enoyl-[acyl-carrier protein] + H2O (R04428, EC 4.2.1.59). Catalysed by 3-hydroxyacyl-[acyl-carrier-protein] dehydratase: BEN76_07040.
4. But-2-enoyl-[acyl-carrier protein] => Butyryl-[acp]. Butyryl-[acp] + NAD+ <=> But-2-enoyl-[acyl-carrier protein] + NADH + H+ (R04429, EC 1.3.1.9). Catalysed by enoyl-[acyl-carrier protein] reductase I: BEN76_10695. Alternatively: Butyryl-[acp] + NADP+ <=> But-2-enoyl-[acyl-carrier protein] + NADPH + H+ (R04430, EC 1.3.1.10). Catalysed by enoyl-[acyl-carrier protein] reductase I: BEN76_10695.
5. Butyryl-[acp] + Malonyl-[acyl-carrier protein] => 3-Oxohexanoyl-[acp]. Butyryl-[acp] + Malonyl-[acyl-carrier protein] <=> 3-Oxohexanoyl-[acp] + CO2 + Acyl-carrier protein (R04952, EC 2.3.1.41). Catalysed by 3-oxoacyl-[acyl-carrier-protein] synthase I: BEN76_09220, BEN76_15820.
6. 3-Oxohexanoyl-[acp] => (3R)-3-Hydroxyhexanoyl-[acyl-carrier protein]. (3R)-3-Hydroxyhexanoyl-[acyl-carrier protein] + NADP+ <=> 3-Oxohexanoyl-[acp] + NADPH + H+ (R04953, EC 1.1.1.100). Catalysed by 3-oxoacyl-[acyl-carrier protein] reductase: BEN76_04995, BEN76_05790, BEN76_09255, BEN76_15830.
7. (3R)-3-Hydroxyhexanoyl-[acyl-carrier protein] => trans-Hex-2-enoyl-[acp]. (3R)-3-Hydroxyhexanoyl-[acyl-carrier protein] <=> trans-Hex-2-enoyl-[acp] + H2O (R04954, EC 4.2.1.59). Catalysed by 3-hydroxyacyl-[acyl-carrier-protein] dehydratase: BEN76_07040.
8. trans-Hex-2-enoyl-[acp] => Hexanoyl-[acp]. Hexanoyl-[acp] + NAD+ <=> trans-Hex-2-enoyl-[acp] + NADH + H+ (R04955, EC 1.3.1.9). Catalysed by enoyl-[acyl-carrier protein] reductase I: BEN76_10695. Alternatively: Hexanoyl-[acp] + NADP+ <=> trans-Hex-2-enoyl-[acp] + NADPH + H+ (R04956, EC 1.3.1.10). Catalysed by enoyl-[acyl-carrier protein] reductase I: BEN76_10695.
9. Hexanoyl-[acp] + Malonyl-[acyl-carrier protein] => 3-Oxooctanoyl-[acp]. Hexanoyl-[acp] + Malonyl-[acyl-carrier protein] <=> 3-Oxooctanoyl-[acp] + CO2 + Acyl-carrier protein (R04957, EC 2.3.1.41). Catalysed by 3-oxoacyl-[acyl-carrier-protein] synthase I: BEN76_09220, BEN76_15820.
10. 3-Oxooctanoyl-[acp] => (3R)-3-Hydroxyoctanoyl-[acyl-carrier protein]. (3R)-3-Hydroxyoctanoyl-[acyl-carrier protein] + NADP+ <=> 3-Oxooctanoyl-[acp] + NADPH + H+ (R04536, EC 1.1.1.100). Catalysed by 3-oxoacyl-[acyl-carrier protein] reductase: BEN76_04995, BEN76_05790, BEN76_09255, BEN76_15830.
11. (3R)-3-Hydroxyoctanoyl-[acyl-carrier protein] => trans-Oct-2-enoyl-[acp]. (3R)-3-Hydroxyoctanoyl-[acyl-carrier protein] <=> trans-Oct-2-enoyl-[acp] + H2O (R04537, EC 4.2.1.59). Catalysed by 3-hydroxyacyl-[acyl-carrier-protein] dehydratase: BEN76_07040.
12. trans-Oct-2-enoyl-[acp] => Octanoyl-[acp]. Octanoyl-[acp] + NAD+ <=> trans-Oct-2-enoyl-[acp] + NADH + H+ (R04958, EC 1.3.1.9). Catalysed by enoyl-[acyl-carrier protein] reductase I: BEN76_10695. Alternatively: Octanoyl-[acp] + NADP+ <=> trans-Oct-2-enoyl-[acp] + NADPH + H+ (R04959, EC 1.3.1.10). Catalysed by enoyl-[acyl-carrier protein] reductase I: BEN76_10695.
13. Octanoyl-[acp] + Malonyl-[acyl-carrier protein] => 3-Oxodecanoyl-[acp]. Octanoyl-[acp] + Malonyl-[acyl-carrier protein] <=> 3-Oxodecanoyl-[acp] + CO2 + Acyl-carrier protein (R04960, EC 2.3.1.41). Catalysed by 3-oxoacyl-[acyl-carrier-protein] synthase I: BEN76_09220, BEN76_15820.
14. 3-Oxodecanoyl-[acp] => (3R)-3-Hydroxydecanoyl-[acyl-carrier protein]. (3R)-3-Hydroxydecanoyl-[acyl-carrier protein] + NADP+ <=> 3-Oxodecanoyl-[acp] + NADPH (R04534, EC 1.1.1.100). Catalysed by 3-oxoacyl-[acyl-carrier protein] reductase: BEN76_04995, BEN76_05790, BEN76_09255, BEN76_15830.
15. (3R)-3-Hydroxydecanoyl-[acyl-carrier protein] => trans-Dec-2-enoyl-[acp]. (3R)-3-Hydroxydecanoyl-[acyl-carrier protein] <=> trans-Dec-2-enoyl-[acp] + H2O (R04535, EC 4.2.1.59). Catalysed by 3-hydroxyacyl-[acyl-carrier-protein] dehydratase: BEN76_07040.
16. trans-Dec-2-enoyl-[acp] => Decanoyl-[acp]. Decanoyl-[acp] + NAD+ <=> trans-Dec-2-enoyl-[acp] + NADH + H+ (R04961, EC 1.3.1.9). Catalysed by enoyl-[acyl-carrier protein] reductase I: BEN76_10695. Alternatively: Decanoyl-[acp] + NADP+ <=> trans-Dec-2-enoyl-[acp] + NADPH + H+ (R04962, EC 1.3.1.10). Catalysed by enoyl-[acyl-carrier protein] reductase I: BEN76_10695.
17. Decanoyl-[acp] + Malonyl-[acyl-carrier protein] => 3-Oxododecanoyl-[acp]. Decanoyl-[acp] + Malonyl-[acyl-carrier protein] <=> 3-Oxododecanoyl-[acp] + CO2 + Acyl-carrier protein (R04963, EC 2.3.1.41). Catalysed by 3-oxoacyl-[acyl-carrier-protein] synthase I: BEN76_09220, BEN76_15820.
18. 3-Oxododecanoyl-[acp] => (3R)-3-Hydroxydodecanoyl-[acyl-carrier protein]. (3R)-3-Hydroxydodecanoyl-[acyl-carrier protein] + NADP+ <=> 3-Oxododecanoyl-[acp] + NADPH + H+ (R04964, EC 1.1.1.100). Catalysed by 3-oxoacyl-[acyl-carrier protein] reductase: BEN76_04995, BEN76_05790, BEN76_09255, BEN76_15830.
19. (3R)-3-Hydroxydodecanoyl-[acyl-carrier protein] => trans-Dodec-2-enoyl-[acp]. (3R)-3-Hydroxydodecanoyl-[acyl-carrier protein] <=> trans-Dodec-2-enoyl-[acp] + H2O (R04965, EC 4.2.1.59). Catalysed by 3-hydroxyacyl-[acyl-carrier-protein] dehydratase: BEN76_07040.
20. trans-Dodec-2-enoyl-[acp] => Dodecanoyl-[acyl-carrier protein]. Dodecanoyl-[acyl-carrier protein] + NAD+ <=> trans-Dodec-2-enoyl-[acp] + NADH + H+ (R04724, EC 1.3.1.9). Catalysed by enoyl-[acyl-carrier protein] reductase I: BEN76_10695. Alternatively: Dodecanoyl-[acyl-carrier protein] + NADP+ <=> trans-Dodec-2-enoyl-[acp] + NADPH + H+ (R04725, EC 1.3.1.10). Catalysed by enoyl-[acyl-carrier protein] reductase I: BEN76_10695.
21. Dodecanoyl-[acyl-carrier protein] + Malonyl-[acyl-carrier protein] => 3-Oxotetradecanoyl-[acp]. Dodecanoyl-[acyl-carrier protein] + Malonyl-[acyl-carrier protein] <=> 3-Oxotetradecanoyl-[acp] + CO2 + Acyl-carrier protein (R04726, EC 2.3.1.41). Catalysed by 3-oxoacyl-[acyl-carrier-protein] synthase I: BEN76_09220, BEN76_15820.
22. 3-Oxotetradecanoyl-[acp] => (3R)-3-Hydroxytetradecanoyl-[acyl-carrier protein]. (3R)-3-Hydroxytetradecanoyl-[acyl-carrier protein] + NADP+ <=> 3-Oxotetradecanoyl-[acp] + NADPH + H+ (R04566, EC 1.1.1.100). Catalysed by 3-oxoacyl-[acyl-carrier protein] reductase: BEN76_04995, BEN76_05790, BEN76_09255, BEN76_15830.
23. (3R)-3-Hydroxytetradecanoyl-[acyl-carrier protein] => trans-Tetradec-2-enoyl-[acp]. (3R)-3-Hydroxytetradecanoyl-[acyl-carrier protein] <=> trans-Tetradec-2-enoyl-[acp] + H2O (R04568, EC 4.2.1.59). Catalysed by 3-hydroxyacyl-[acyl-carrier-protein] dehydratase: BEN76_07040.
24. trans-Tetradec-2-enoyl-[acp] => Tetradecanoyl-[acp]. Tetradecanoyl-[acp] + NAD+ <=> trans-Tetradec-2-enoyl-[acp] + NADH + H+ (R04966, EC 1.3.1.9). Catalysed by enoyl-[acyl-carrier protein] reductase I: BEN76_10695. Alternatively: Tetradecanoyl-[acp] + NADP+ <=> trans-Tetradec-2-enoyl-[acp] + NADPH + H+ (R04967, EC 1.3.1.10). Catalysed by enoyl-[acyl-carrier protein] reductase I: BEN76_10695.
25. Tetradecanoyl-[acp] + Malonyl-[acyl-carrier protein] => 3-Oxohexadecanoyl-[acp]. Tetradecanoyl-[acp] + Malonyl-[acyl-carrier protein] <=> 3-Oxohexadecanoyl-[acp] + CO2 + Acyl-carrier protein (R04968, EC 2.3.1.41). Catalysed by 3-oxoacyl-[acyl-carrier-protein] synthase I: BEN76_09220, BEN76_15820.
26. 3-Oxohexadecanoyl-[acp] => (3R)-3-Hydroxypalmitoyl-[acyl-carrier protein]. (3R)-3-Hydroxypalmitoyl-[acyl-carrier protein] + NADP+ <=> 3-Oxohexadecanoyl-[acp] + NADPH + H+ (R04543, EC 1.1.1.100). Catalysed by 3-oxoacyl-[acyl-carrier protein] reductase: BEN76_04995, BEN76_05790, BEN76_09255, BEN76_15830.
27. (3R)-3-Hydroxypalmitoyl-[acyl-carrier protein] => trans-Hexadec-2-enoyl-[acp]. (3R)-3-Hydroxypalmitoyl-[acyl-carrier protein] <=> trans-Hexadec-2-enoyl-[acp] + H2O (R04544, EC 4.2.1.59). Catalysed by 3-hydroxyacyl-[acyl-carrier-protein] dehydratase: BEN76_07040.
28. trans-Hexadec-2-enoyl-[acp] => Hexadecanoyl-[acp]. Hexadecanoyl-[acp] + NAD+ <=> trans-Hexadec-2-enoyl-[acp] + NADH + H+ (R04969, EC 1.3.1.9). Catalysed by enoyl-[acyl-carrier protein] reductase I: BEN76_10695. Alternatively: Hexadecanoyl-[acp] + NADP+ <=> trans-Hexadec-2-enoyl-[acp] + NADPH + H+ (R04970, EC 1.3.1.10). Catalysed by enoyl-[acyl-carrier protein] reductase I: BEN76_10695.

## Reaction sequence 2 (genes listed for only part of it)
1. Palmitoyl-CoA => trans-Hexadec-2-enoyl-CoA. Palmitoyl-CoA + FAD <=> trans-Hexadec-2-enoyl-CoA + FADH2 (R01279, EC 1.3.8.7, 1.3.8.8, 1.3.99.-). Catalysed by acyl-CoA dehydrogenase: BEN76_04860, BEN76_05500, BEN76_06890, BEN76_16420; long-chain-acyl-CoA dehydrogenase: BEN76_03715, BEN76_11030; acyl-CoA dehydrogenase: BEN76_03455.
2. trans-Hexadec-2-enoyl-CoA <=> (S)-3-Hydroxyhexadecanoyl-CoA. (S)-3-Hydroxyhexadecanoyl-CoA <=> trans-Hexadec-2-enoyl-CoA + H2O (R04738, EC 4.2.1.17). Catalysed by enoyl-CoA hydratase: BEN76_04705, BEN76_05340; 3-hydroxyacyl-CoA dehydrogenase / enoyl-CoA hydratase / 3-hydroxybutyryl-CoA epimerase: BEN76_00110; 3-hydroxyacyl-CoA dehydrogenase / enoyl-CoA hydratase / 3-hydroxybutyryl-CoA epimerase / enoyl-CoA isomerase: BEN76_14775.
3. (S)-3-Hydroxyhexadecanoyl-CoA <=> 3-Oxopalmitoyl-CoA. (S)-3-Hydroxyhexadecanoyl-CoA + NAD+ <=> 3-Oxopalmitoyl-CoA + NADH + H+ (R04737, EC 1.1.1.35). Catalysed by 3-hydroxyacyl-CoA dehydrogenase / enoyl-CoA hydratase / 3-hydroxybutyryl-CoA epimerase: BEN76_00110; 3-hydroxyacyl-CoA dehydrogenase / enoyl-CoA hydratase / 3-hydroxybutyryl-CoA epimerase / enoyl-CoA isomerase: BEN76_14775.
4. 3-Oxopalmitoyl-CoA <=> Tetradecanoyl-CoA + Acetyl-CoA. Tetradecanoyl-CoA + Acetyl-CoA <=> CoA + 3-Oxopalmitoyl-CoA (R03991, EC 2.3.1.16). Catalysed by acetyl-CoA acyltransferase: fadA (BEN76_14770).
5. Tetradecanoyl-CoA => trans-Tetradec-2-enoyl-CoA. Tetradecanoyl-CoA + FAD <=> trans-Tetradec-2-enoyl-CoA + FADH2 (R03990, EC 1.3.8.7, 1.3.8.8, 1.3.99.-). Catalysed by acyl-CoA dehydrogenase: BEN76_04860, BEN76_05500, BEN76_06890, BEN76_16420; long-chain-acyl-CoA dehydrogenase: BEN76_03715, BEN76_11030; acyl-CoA dehydrogenase: BEN76_03455.
6. trans-Tetradec-2-enoyl-CoA <=> (S)-3-Hydroxytetradecanoyl-CoA. (S)-3-Hydroxytetradecanoyl-CoA <=> trans-Tetradec-2-enoyl-CoA + H2O (R04740, EC 4.2.1.17). Catalysed by enoyl-CoA hydratase: BEN76_04705, BEN76_05340; 3-hydroxyacyl-CoA dehydrogenase / enoyl-CoA hydratase / 3-hydroxybutyryl-CoA epimerase: BEN76_00110; 3-hydroxyacyl-CoA dehydrogenase / enoyl-CoA hydratase / 3-hydroxybutyryl-CoA epimerase / enoyl-CoA isomerase: BEN76_14775.
7. (S)-3-Hydroxytetradecanoyl-CoA <=> 3-Oxotetradecanoyl-CoA. (S)-3-Hydroxytetradecanoyl-CoA + NAD+ <=> 3-Oxotetradecanoyl-CoA + NADH (R04739, EC 1.1.1.35). Catalysed by 3-hydroxyacyl-CoA dehydrogenase / enoyl-CoA hydratase / 3-hydroxybutyryl-CoA epimerase: BEN76_00110; 3-hydroxyacyl-CoA dehydrogenase / enoyl-CoA hydratase / 3-hydroxybutyryl-CoA epimerase / enoyl-CoA isomerase: BEN76_14775.
8. 3-Oxotetradecanoyl-CoA <=> Lauroyl-CoA + Acetyl-CoA. Lauroyl-CoA + Acetyl-CoA <=> CoA + 3-Oxotetradecanoyl-CoA (R03858, EC 2.3.1.16). Catalysed by acetyl-CoA acyltransferase: fadA.
9. Lauroyl-CoA => 2-trans-Dodecenoyl-CoA. Lauroyl-CoA + FAD <=> 2-trans-Dodecenoyl-CoA + FADH2 (R03857, EC 1.3.8.7, 1.3.8.8, 1.3.99.-). Catalysed by acyl-CoA dehydrogenase: BEN76_04860, BEN76_05500, BEN76_06890, BEN76_16420; long-chain-acyl-CoA dehydrogenase: BEN76_03715, BEN76_11030; acyl-CoA dehydrogenase: BEN76_03455.
10. 2-trans-Dodecenoyl-CoA <=> (S)-3-Hydroxydodecanoyl-CoA. (S)-3-Hydroxydodecanoyl-CoA <=> 2-trans-Dodecenoyl-CoA + H2O (R04170, EC 4.2.1.17). Catalysed by enoyl-CoA hydratase: BEN76_04705, BEN76_05340; 3-hydroxyacyl-CoA dehydrogenase / enoyl-CoA hydratase / 3-hydroxybutyryl-CoA epimerase: BEN76_00110; 3-hydroxyacyl-CoA dehydrogenase / enoyl-CoA hydratase / 3-hydroxybutyryl-CoA epimerase / enoyl-CoA isomerase: BEN76_14775.
11. (S)-3-Hydroxydodecanoyl-CoA <=> 3-Oxododecanoyl-CoA. (S)-3-Hydroxydodecanoyl-CoA + NAD+ <=> 3-Oxododecanoyl-CoA + NADH + H+ (R04741, EC 1.1.1.35). Catalysed by 3-hydroxyacyl-CoA dehydrogenase / enoyl-CoA hydratase / 3-hydroxybutyryl-CoA epimerase: BEN76_00110; 3-hydroxyacyl-CoA dehydrogenase / enoyl-CoA hydratase / 3-hydroxybutyryl-CoA epimerase / enoyl-CoA isomerase: BEN76_14775.
12. 3-Oxododecanoyl-CoA <=> Decanoyl-CoA + Acetyl-CoA. Decanoyl-CoA + Acetyl-CoA <=> CoA + 3-Oxododecanoyl-CoA (R04742, EC 2.3.1.16). Catalysed by acetyl-CoA acyltransferase: fadA.
13. Decanoyl-CoA => trans-Dec-2-enoyl-CoA. Decanoyl-CoA + FAD <=> trans-Dec-2-enoyl-CoA + FADH2 (R04754, EC 1.3.8.7, 1.3.8.8, 1.3.99.-). Catalysed by acyl-CoA dehydrogenase: BEN76_04860, BEN76_05500, BEN76_06890, BEN76_16420; long-chain-acyl-CoA dehydrogenase: BEN76_03715, BEN76_11030; acyl-CoA dehydrogenase: BEN76_03455.
14. trans-Dec-2-enoyl-CoA <=> (S)-Hydroxydecanoyl-CoA. (S)-Hydroxydecanoyl-CoA <=> trans-Dec-2-enoyl-CoA + H2O (R04744, EC 4.2.1.17). Catalysed by enoyl-CoA hydratase: BEN76_04705, BEN76_05340; 3-hydroxyacyl-CoA dehydrogenase / enoyl-CoA hydratase / 3-hydroxybutyryl-CoA epimerase: BEN76_00110; 3-hydroxyacyl-CoA dehydrogenase / enoyl-CoA hydratase / 3-hydroxybutyryl-CoA epimerase / enoyl-CoA isomerase: BEN76_14775.
15. (S)-Hydroxydecanoyl-CoA <=> 3-Oxodecanoyl-CoA. Reaction R04743. No gene is listed for this step.
16. 3-Oxodecanoyl-CoA <=> Octanoyl-CoA + Acetyl-CoA. Octanoyl-CoA + Acetyl-CoA <=> CoA + 3-Oxodecanoyl-CoA (R03778, EC 2.3.1.16). Catalysed by acetyl-CoA acyltransferase: fadA.
17. Octanoyl-CoA => trans-Oct-2-enoyl-CoA. Octanoyl-CoA + FAD <=> trans-Oct-2-enoyl-CoA + FADH2 (R03777, EC 1.3.8.7, 1.3.8.8, 1.3.99.-). Catalysed by acyl-CoA dehydrogenase: BEN76_04860, BEN76_05500, BEN76_06890, BEN76_16420; long-chain-acyl-CoA dehydrogenase: BEN76_03715, BEN76_11030; acyl-CoA dehydrogenase: BEN76_03455.
18. trans-Oct-2-enoyl-CoA <=> (S)-3-Hydroxyoctanoyl-CoA. (S)-3-Hydroxyoctanoyl-CoA <=> trans-Oct-2-enoyl-CoA + H2O (R04746, EC 4.2.1.17). Catalysed by enoyl-CoA hydratase: BEN76_04705, BEN76_05340; 3-hydroxyacyl-CoA dehydrogenase / enoyl-CoA hydratase / 3-hydroxybutyryl-CoA epimerase: BEN76_00110; 3-hydroxyacyl-CoA dehydrogenase / enoyl-CoA hydratase / 3-hydroxybutyryl-CoA epimerase / enoyl-CoA isomerase: BEN76_14775.
19. (S)-3-Hydroxyoctanoyl-CoA <=> 3-Oxooctanoyl-CoA. (S)-3-Hydroxyoctanoyl-CoA + NAD+ <=> 3-Oxooctanoyl-CoA + NADH + H+ (R04745, EC 1.1.1.35). Catalysed by 3-hydroxyacyl-CoA dehydrogenase / enoyl-CoA hydratase / 3-hydroxybutyryl-CoA epimerase: BEN76_00110; 3-hydroxyacyl-CoA dehydrogenase / enoyl-CoA hydratase / 3-hydroxybutyryl-CoA epimerase / enoyl-CoA isomerase: BEN76_14775.
20. 3-Oxooctanoyl-CoA <=> Hexanoyl-CoA + Acetyl-CoA. Hexanoyl-CoA + Acetyl-CoA <=> CoA + 3-Oxooctanoyl-CoA (R04747, EC 2.3.1.16). Catalysed by acetyl-CoA acyltransferase: fadA.
21. Hexanoyl-CoA => trans-Hex-2-enoyl-CoA. Hexanoyl-CoA + FAD <=> trans-Hex-2-enoyl-CoA + FADH2 (R04751, EC 1.3.8.1, 1.3.8.7, 1.3.8.8, 1.3.99.-). Catalysed by butyryl-CoA dehydrogenase: BEN76_05335, BEN76_16460; acyl-CoA dehydrogenase: BEN76_04860, BEN76_05500, BEN76_06890, BEN76_16420; long-chain-acyl-CoA dehydrogenase: BEN76_03715, BEN76_11030; acyl-CoA dehydrogenase: BEN76_03455.
22. trans-Hex-2-enoyl-CoA <=> (S)-Hydroxyhexanoyl-CoA. (S)-Hydroxyhexanoyl-CoA <=> trans-Hex-2-enoyl-CoA + H2O (R04749, EC 4.2.1.17). Catalysed by enoyl-CoA hydratase: BEN76_04705, BEN76_05340; 3-hydroxyacyl-CoA dehydrogenase / enoyl-CoA hydratase / 3-hydroxybutyryl-CoA epimerase: BEN76_00110; 3-hydroxyacyl-CoA dehydrogenase / enoyl-CoA hydratase / 3-hydroxybutyryl-CoA epimerase / enoyl-CoA isomerase: BEN76_14775.
23. (S)-Hydroxyhexanoyl-CoA <=> 3-Oxohexanoyl-CoA. (S)-Hydroxyhexanoyl-CoA + NAD+ <=> 3-Oxohexanoyl-CoA + NADH + H+ (R04748, EC 1.1.1.35). Catalysed by 3-hydroxyacyl-CoA dehydrogenase / enoyl-CoA hydratase / 3-hydroxybutyryl-CoA epimerase: BEN76_00110; 3-hydroxyacyl-CoA dehydrogenase / enoyl-CoA hydratase / 3-hydroxybutyryl-CoA epimerase / enoyl-CoA isomerase: BEN76_14775.
24. 3-Oxohexanoyl-CoA <=> Butanoyl-CoA + Acetyl-CoA. Acetyl-CoA + Butanoyl-CoA <=> CoA + 3-Oxohexanoyl-CoA (R01177, EC 2.3.1.16, 2.3.1.9). Catalysed by acetyl-CoA C-acetyltransferase: BEN76_00115, BEN76_02195, BEN76_05795, BEN76_10080, BEN76_16435, BEN76_16455; acetyl-CoA acyltransferase: fadA.
25. Butanoyl-CoA <=> Crotonoyl-CoA. Butanoyl-CoA + FAD <=> FADH2 + Crotonoyl-CoA (R01175, EC 1.3.8.1, 1.3.8.7, 1.3.99.-). Catalysed by butyryl-CoA dehydrogenase: BEN76_05335, BEN76_16460; acyl-CoA dehydrogenase: BEN76_04860, BEN76_05500, BEN76_06890, BEN76_16420; acyl-CoA dehydrogenase: BEN76_03455.
26. Crotonoyl-CoA <=> (S)-3-Hydroxybutanoyl-CoA. (S)-3-Hydroxybutanoyl-CoA <=> Crotonoyl-CoA + H2O (R03026, EC 4.2.1.17). Catalysed by enoyl-CoA hydratase: BEN76_04705, BEN76_05340; 3-hydroxyacyl-CoA dehydrogenase / enoyl-CoA hydratase / 3-hydroxybutyryl-CoA epimerase: BEN76_00110; 3-hydroxyacyl-CoA dehydrogenase / enoyl-CoA hydratase / 3-hydroxybutyryl-CoA epimerase / enoyl-CoA isomerase: BEN76_14775.
27. (S)-3-Hydroxybutanoyl-CoA <=> Acetoacetyl-CoA. (S)-3-Hydroxybutanoyl-CoA + NAD+ <=> Acetoacetyl-CoA + NADH + H+ (R01975, EC 1.1.1.35). Catalysed by 3-hydroxyacyl-CoA dehydrogenase / enoyl-CoA hydratase / 3-hydroxybutyryl-CoA epimerase: BEN76_00110; 3-hydroxyacyl-CoA dehydrogenase / enoyl-CoA hydratase / 3-hydroxybutyryl-CoA epimerase / enoyl-CoA isomerase: BEN76_14775.
28. Acetoacetyl-CoA <=> Acetyl-CoA. 2 Acetyl-CoA <=> CoA + Acetoacetyl-CoA (R00238, EC 2.3.1.16, 2.3.1.9). Catalysed by acetyl-CoA C-acetyltransferase: BEN76_00115, BEN76_02195, BEN76_05795, BEN76_10080, BEN76_16435, BEN76_16455; acetyl-CoA acyltransferase: fadA.

## Reaction sequence 3 (genes listed for only part of it)
1. Acetyl-CoA => Malonyl-CoA. ATP + Acetyl-CoA + HCO3- <=> ADP + Orthophosphate + Malonyl-CoA (R00742, EC 6.4.1.2). Catalysed by acetyl-CoA carboxylase, biotin carboxylase subunit: BEN76_04915; acetyl-CoA carboxylase carboxyl transferase subunit alpha: BEN76_10335; acetyl-CoA carboxylase carboxyl transferase subunit beta: BEN76_16120; acetyl-CoA carboxylase biotin carboxyl carrier protein: BEN76_04920; acetyl-CoA/propionyl-CoA/long-chain acyl-CoA carboxylase, biotin carboxylase, biotin carboxyl carrier protein: BEN76_02190.
2. Malonyl-CoA => Malonyl-[acyl-carrier protein]. Malonyl-CoA + Acyl-carrier protein <=> CoA + Malonyl-[acyl-carrier protein] (R01626, EC 2.3.1.39). Catalysed by [acyl-carrier-protein] S-malonyltransferase: BEN76_09260.
3. From the substrate of step 1: Acetyl-CoA => Acetyl-[acyl-carrier protein]. Reaction R01624. No gene is listed for this step.
4. Acetyl-[acyl-carrier protein] + Malonyl-[acyl-carrier protein] => Acetoacetyl-[acp]. Reaction R04355 (BEN76_09220, BEN76_15820), as in step 1 of reaction sequence 1.

## Further reactions
* Hexadecanoic acid => Palmitoyl-CoA. ATP + Hexadecanoic acid + CoA <=> AMP + Palmitoyl-CoA + Diphosphate (R01280, EC 6.2.1.3). Catalysed by long-chain-fatty-acid---CoA ligase: BEN76_14170.
* Hexadecanoyl-[acp] => 3-Oxostearoyl-[acp]. Hexadecanoyl-[acp] + Malonyl-[acyl-carrier protein] <=> 3-Oxostearoyl-[acp] + Acyl-carrier protein + CO2 (R07762, EC 2.3.1.41). Catalysed by 3-oxoacyl-[acyl-carrier-protein] synthase I: BEN76_09220, BEN76_15820.
* 3-Oxostearoyl-[acp] => (3R)-3-Hydroxyoctadecanoyl-[acyl-carrier protein]. 3-Oxostearoyl-[acp] + NADPH + H+ <=> (3R)-3-Hydroxyoctadecanoyl-[acyl-carrier protein] + NADP+ (R07763, EC 1.1.1.100). Catalysed by 3-oxoacyl-[acyl-carrier protein] reductase: BEN76_04995, BEN76_05790, BEN76_09255, BEN76_15830.
* (3R)-3-Hydroxyoctadecanoyl-[acyl-carrier protein] => (2E)-Octadecenoyl-[acp]. (3R)-3-Hydroxyoctadecanoyl-[acyl-carrier protein] <=> (2E)-Octadecenoyl-[acp] + H2O (R07764, EC 2.3.1.-, 4.2.1.-). Catalysed by 3-hydroxyacyl-[acyl-carrier-protein] dehydratase: BEN76_07040.
* (2E)-Octadecenoyl-[acp] => Octadecanoyl-[acyl-carrier protein]. (2E)-Octadecenoyl-[acp] + NADH + H+ <=> Octadecanoyl-[acyl-carrier protein] + NAD+ (R07765, EC 1.3.1.9). Catalysed by enoyl-[acyl-carrier protein] reductase I: BEN76_10695.
* Links Stearoyl-CoA and Oleoyl-CoA. Stearoyl-CoA + 2 Ferrocytochrome b5 + Oxygen + 2 H+ <=> Oleoyl-CoA + 2 Ferricytochrome b5 + 2 H2O (R02222, EC 1.14.19.1). Catalysed by stearoyl-CoA desaturase (Delta-9 desaturase): BEN76_04365, BEN76_16060.
* Links Stearoyl-CoA and Oleoyl-CoA. Stearoyl-CoA + NADPH + H+ + Oxygen <=> Oleoyl-CoA + NADP+ + 2 H2O (R12048, EC 1.14.19.-). Catalysed by NADPH-dependent stearoyl-CoA 9-desaturase: BEN76_07780, BEN76_13485; stearoyl-CoA 9-desaturase NADPH oxidoreductase: BEN76_07785, BEN76_13480.

The pathway described above: Fatty acid metabolism - Acinetobacter soli
KEGG pathway asol01212
Class: Pathway map

## Modules complete in this genome
* beta-Oxidation, acyl-CoA synthesis (M00086)
* Fatty acid biosynthesis, elongation (M00083)
* beta-Oxidation (M00087)
